Galactose metabolism in Streptococcus mitis (strain B6)
Subsystem of Path2Models BMID000000141410, a genome-scale metabolic model of Streptococcus mitis (strain B6). It holds 23 reactions and 35 genes.
The model assigns no subsystems; reactions are grouped by the KEGG pathway of their KEGG reaction, so a group may be only a fragment of its pathway. Arrows are two-way because the pipeline did not curate directions.

1. alpha-D-Glucose 1-phosphate 1,6-phosphomutase (MNXR34277_i), EC 5.4.2.10, 5.4.2.2, 5.4.2.5, 5.4.2.6, 5.4.2.8
   alpha-D-glucose 6-phosphate(2-) <-> alpha-D-glucose 1-phosphate(2-)  (intracellular)
   Genes: smi_1173 or MetaCyc_GC91_1974_MONOMER
   KEGG R00959

2. UTP:alpha-D-glucose-1-phosphate uridylyltransferase (MNXR37123_i), EC 2.7.7.9
   H(+) + diphosphate(3-) + UDP-D-glucose(2-) <-> H(+) + UTP (3-) + alpha-D-glucose 1-phosphate(2-)  (intracellular)
   Genes: smi_0147 or MetaCyc_GC91_1768_MONOMER
   KEGG R00289

3. UDP-glucose:alpha-D-galactose-1-phosphate uridylyltransferase (MNXR56013_i), EC 2.7.7.12
   alpha-D-galactose 1-phosphate(2-) + UDP-D-glucose(2-) <-> alpha-D-glucose 1-phosphate(2-) + UDP-alpha-D-galactose  (intracellular)
   Genes: smi_0521
   KEGG R00955

4. UDP-glucose 4-epimerase (MNXR55998_i), EC 5.1.3.2
   UDP-D-glucose(2-) <-> UDP-alpha-D-galactose  (intracellular)
   Genes: smi_0341 or smi_0668 or MetaCyc_GC91_674_MONOMER or MetaCyc_GC91_1764_MONOMER
   KEGG R00291

5. UTP:alpha-D-galactose-1-phosphate uridylyltransferase (MNXR55540_i), EC 2.7.7.10
   H(+) + diphosphate(3-) + UDP-alpha-D-galactose <-> H(+) + UTP (3-) + alpha-D-galactose 1-phosphate(2-)  (intracellular)
   Genes: smi_0521 or MetaCyc_GC91_1767_MONOMER
   KEGG R00502

6. ATP:D-galactose 1-phosphotransferase (MNXR32659_i), EC 2.7.1.6
   H(+) + alpha-D-galactose 1-phosphate(2-) + ADP <-> ATP + D-galactopyranose  (intracellular)
   Genes: smi_0520
   KEGG R01092

7. Lactose galactohydrolase (MNXR35625_i), EC 3.2.1.108, 3.2.1.23
   H2O + lactose <-> D-galactopyranose + alpha-D-glucose  (intracellular)
   Genes: smi_1534
   KEGG R01678, R06098

8. ATP:alpha-D-glucose 6-phosphotransferase (MNXR14890_i), EC 2.7.1.1, 2.7.1.2
   H(+) + alpha-D-glucose 6-phosphate(2-) + ADP <-> ATP + alpha-D-glucose  (intracellular)
   Genes: smi_1478
   KEGG R01786

9. alpha-D-Glucose 6-phosphate phosphohydrolase (MNXR14892_i), EC 3.1.3.9
   H2O + alpha-D-glucose 6-phosphate(2-) <-> phosphate + alpha-D-glucose  (intracellular)
   Genes: smi_1478
   KEGG R01788

10. Galactan galactohydrolase (MNXR59222_i), EC 3.2.1.23
   H2O + galactan <-> galactan + D-galactopyranose  (intracellular)
   Genes: smi_0079 or smi_1534
   KEGG R01105, R06202

11. UTP:D-Tagatose 6-phosphate 1-phosphotransferase (MNXR59464_i), EC 2.7.1.11
   2 H(+) + D-tagatose 1,6-bisphosphate + UDP <-> UTP (3-) + D-tagatofuranose 6-phosphate(2-)  (intracellular)
   Genes: smi_1004 or smi_1028
   KEGG R03238

12. ATP:D-tagatose-6-phosphate 1-phosphotransferase (MNXR4173_i), EC 2.7.1.11, 2.7.1.144, 2.7.1.145, 2.7.1.56
   H(+) + D-tagatose 1,6-bisphosphate + ADP <-> ATP + D-tagatofuranose 6-phosphate(2-)  (intracellular)
   Genes: smi_1028 or smi_1004 or MetaCyc_GC91_1842_MONOMER
   KEGG R03236

13. CTP:D-Tagatose 6-phosphate 1-phosphotransferase (MNXR59463_i), EC 2.7.1.11
   2 H(+) + D-tagatose 1,6-bisphosphate + CDP <-> CTP(3-) + D-tagatofuranose 6-phosphate(2-)  (intracellular)
   Genes: smi_1004 or smi_1028
   KEGG R03237

14. ITP:D-Tagatose 6-phosphate 1-phosphotransferase (MNXR59465_i), EC 2.7.1.11
   2 H(+) + D-tagatose 1,6-bisphosphate + IDP <-> ITP(3-) + D-tagatofuranose 6-phosphate(2-)  (intracellular)
   Genes: smi_1004 or smi_1028
   KEGG R03239

15. D-Galactose 6-phosphate ketol-isomerase (MNXR55526_i), EC 5.3.1.26
   D-tagatofuranose 6-phosphate(2-) <-> D-galactose 6-phosphate  (intracellular)
   Genes: smi_1026 or smi_1027 or MetaCyc_GC91_873_MONOMER or MetaCyc_GC91_874_MONOMER or MetaCyc_GC91_1840_MONOMER or MetaCyc_GC91_1841_MONOMER
   KEGG R03240

16. Lactose 6-phosphate 6-phosphogalactohydrolase (MNXR59466_i), EC 3.2.1.85
   H2O + lactose 6-phosphate <-> beta-D-glucose + D-galactose 6-phosphate  (intracellular)
   Genes: smi_1039 or MetaCyc_GC91_1846_MONOMER
   KEGG R03256, R06110

17. UDP-D-galactopyranose furanomutase (MNXR55999_i), EC 5.4.99.9
   UDP-alpha-D-galactose <-> UDP-alpha-D-galactofuranose  (intracellular)
   Genes: MetaCyc_GC91_1778_MONOMER
   KEGG R00505

18. Protein-N(pai)-phosphohistidine:sugar N(pai)-phosphotransferase (MNXR16200_i), EC 2.7.1.69
   2 H(+) + galactitol 1-phosphate + Protein histidine <-> galactitol + Protein N(pi)-phospho-L-histidine  (intracellular)
   Genes: smi_1022 or smi_1023 or smi_1024
   KEGG R05570

19. Protein-N(pai)-phosphohistidine:sugar N(pai)-phosphotransferase (MNXR15663_i), EC 2.7.1.69
   2 H(+) + lactose 6-phosphate + Protein histidine <-> lactose + Protein N(pi)-phospho-L-histidine  (intracellular)
   Genes: smi_1037 or smi_1038
   KEGG R04393, R06237

20. D-tagatose 1,6-bisphosphate D-glyceraldehyde-3-phosphate-lyase (glycerone-phosphate-forming) (MNXR5031_i), EC 4.1.2.40
   D-tagatose 1,6-bisphosphate <-> D-glyceraldehyde 3-phosphate + glycerone phosphate  (intracellular)
   Genes: smi_1029 or MetaCyc_GC91_1843_MONOMER
   KEGG R01069

21. Stachyose fructohydrolase (MNXR59507_i), EC 3.2.1.26
   stachyose + H2O <-> beta-D-fructofuranose + manninotriose  (intracellular)
   Genes: smi_1616
   KEGG R03635, R06101

22. Raffinose fructohydrolase (MNXR55876_i), EC 3.2.1.26
   H2O + raffinose <-> melibiose + beta-D-fructofuranose  (intracellular)
   Genes: smi_1616
   KEGG R02410, R06100

23. N-acetyl-D-galactosamine 6-phosphate amidohydrolase (MNXR59797_i), EC 3.5.1.25
   H2O + N-acetyl-D-galactosamine 6-phosphate <-> acetate + D-galactosamine 6-phosphate  (intracellular)
   Genes: MetaCyc_GC91_1918_MONOMER
   KEGG R05168

Genes: smi_1173, MetaCyc_GC91_1974_MONOMER, smi_1478, smi_0147, MetaCyc_GC91_1768_MONOMER, smi_1022, smi_1023, smi_1024, smi_1028, smi_1004, MetaCyc_GC91_1842_MONOMER, smi_1029, MetaCyc_GC91_1843_MONOMER, smi_1039, MetaCyc_GC91_1846_MONOMER, smi_1616, smi_1037, smi_1038, smi_1534, smi_0341, smi_0668, MetaCyc_GC91_674_MONOMER, MetaCyc_GC91_1764_MONOMER, smi_0521, smi_0520, smi_0079, smi_1026, smi_1027, MetaCyc_GC91_873_MONOMER, MetaCyc_GC91_874_MONOMER, MetaCyc_GC91_1840_MONOMER, MetaCyc_GC91_1841_MONOMER, MetaCyc_GC91_1767_MONOMER, MetaCyc_GC91_1778_MONOMER, MetaCyc_GC91_1918_MONOMER